Methionine Metabolism in Achromobacter xylosoxidans
Subsystem of Achromobacter xylosoxidans GCA_025818255.1 (cristalzucsd/Achromobacter_xylosoxidans), a genome-scale metabolic model of Achromobacter xylosoxidans. It holds 17 reactions and 17 genes.
The model file names no subsystems; reactions are grouped by the subsystem or pathway that their identifiers have in BiGG, VMH, KEGG or MetaCyc, so a group may be only a fragment of its pathway.

reaction | equation | compartment | EC | gene rule | PMID
HSST: Homoserine O-succinyltransferase | L-Homoserine + Succinyl-CoA => O-Succinyl-L-homoserine + CoA | cytoplasm | 2.3.1.46 | - | -
SHSL1: O-succinylhomoserine lyase (L-cysteine) | L-Cysteine + O-Succinyl-L-homoserine => H+ + L-Cystathionine + Succinate | cytoplasm | 2.5.1.48 | G_MCV6904029__46__1 | -
CYSTL: Cystathionine b-lyase | L-Cystathionine + H2O => Ammonium + Pyruvate + L-Homocysteine | cytoplasm | 4.4.1.8 | G_MCV6903130__46__1 or G_MCV6904967__46__1 or G_MCV6902952__46__1 or G_MCV6901707__46__1 | -
METS: Methionine synthase | 5-Methyltetrahydrofolate + L-Homocysteine => H+ + L-Methionine + 5,6,7,8-Tetrahydrofolate | cytoplasm | 2.1.1.13 | G_MCV6904826__46__1 or G_MCV6904069__46__1 or G_MCV6903110__46__1 | -
METAT: Methionine adenosyltransferase | L-Methionine + ATP + H2O => Phosphate + S-Adenosyl-L-methionine + Diphosphate | cytoplasm | 2.5.1.6 | G_MCV6903658__46__1 | -
METNA: L-amino acid N-acyltransferase | Acetyl-CoA + L-Methionine <=> H+ + N-Acetylmethionine + CoA | cytoplasm | - | G_MCV6904722__46__1 | -
METOX1s: Methionine oxidation (spontaneous) | L-Methionine + Hydrogen peroxide => H2O + L-Methionine Sulfoxide | cytoplasm | - | G_MCV6902410__46__1 | -
METSOXR1: L-methionine-S-oxide reductase | Reduced thioredoxin + L-Methionine Sulfoxide => L-Methionine + Oxidized thioredoxin + H2O | cytoplasm | 1.8.4.14, 1.8.4.13 | G_MCV6902185__46__1 or G_MCV6901163__46__1 or (G_MCV6902185__46__1 and G_MCV6901163__46__1) or G_MCV6903307__46__1 | -
METOX2s: Methionine oxidation 2 (spontaneous) | L-Methionine + Hydrogen peroxide => H2O + L-methionine-R-sulfoxide | cytoplasm | - | G_MCV6904401__46__1 or G_MCV6904127__46__1 | -
METSOXR2: L-methionine-R-sulfoxide reductase | Reduced thioredoxin + L-methionine-R-sulfoxide => L-Methionine + Oxidized thioredoxin + H2O | cytoplasm | 1.8.4.14 | G_MCV6902185__46__1 or G_MCV6901163__46__1 or (G_MCV6902185__46__1 and G_MCV6901163__46__1) or G_MCV6903307__46__1 | -
AHCYSNS: S-adenosylhomocysteine nucleosidase | S-Adenosyl-L-homocysteine + H2O => S-Ribosyl-L-homocysteine + Adenine | cytoplasm | 3.2.2.9 | - | -
RHCCE: S-ribosylhomocysteine cleavage enzyme | S-Ribosyl-L-homocysteine => 4,5-dihydroxy-2,3-pentanedione + L-Homocysteine | cytoplasm | 4.4.1.21 | - | -
AI2K: Autoinducer-2 kinase | 4,5-dihydroxy-2,3-pentanedione + ATP => H+ + ADP + (4S)-4-hydroxy-5-phosphonooxypentane-2,3-dione | cytoplasm | - | G_MCV6903828__46__1 | -
PAI2I: Phospho-AI-2 isomerase | (4S)-4-hydroxy-5-phosphonooxypentane-2,3-dione => 3-hydroxy-5-phosphonooxypentane-2,4-dione | cytoplasm | - | - | -
PAI2T: 3-hydroxy-2,4-pentadione 5-phosphate thiolase | 3-hydroxy-5-phosphonooxypentane-2,4-dione + CoA => Dihydroxyacetone phosphate + Acetyl-CoA | cytoplasm | - | - | -
DHPTDCs2: 4,5-dihydroxy-2,3-pentanedione cyclization (spontaneous) | 4,5-dihydroxy-2,3-pentanedione => (2R,4S)-2-methyl-2,4-dihydroxydihydrofuran-3-one | cytoplasm | - | none (spontaneous) | -
MTHTHFSs: (2R,4S)-2-methyl-2,3,3,4-tetrahydroxytetrahydrofuran synthesis (spontaneous) | (2R,4S)-2-methyl-2,4-dihydroxydihydrofuran-3-one + H2O => (2R,4S)-2-methyl-2,3,3,4-tetrahydroxytetrahydrofuran | cytoplasm | - | none (spontaneous) | -